One subsystem of EMBL GEMs Bacillus massiliogorillae G2, a genome-scale metabolic model of Bacillus massiliogorillae G2: 20 reactions and 31 genes.
The model file names no subsystems; reactions are grouped by the subsystem or pathway that their identifiers have in BiGG, VMH, KEGG or MetaCyc, so a group may be only a fragment of its pathway.

- D-Glycerate 2-phosphate <-> H2O + Phosphoenolpyruvate in the cytosol. Enolase (EC 4.2.1.11), encoded by WP_042350703.1.
- ADP + H+ + Phosphoenolpyruvate -> ATP + Pyruvate in the cytosol. Pyruvate kinase (EC 2.7.1.40), encoded by WP_042345383.1.
- L-Lactate + NAD+ <-> H+ + NADH + Pyruvate in the cytosol. L-lactate dehydrogenase (EC 1.1.1.27), encoded by WP_042345957.1.
- CoA + NAD+ + Pyruvate -> Acetyl-CoA + CO2 + NADH in the cytosol. Pyruvate dehydrogenase (EC 2.3.1.12), encoded by (WP_042349088.1 and WP_042350867.1 and WP_042350870.1) or (WP_042349087.1 and WP_042349088.1 and WP_042349089.1 and WP_042349090.1).
- NAD+ + Dihydrolipolprotein -> H+ + NADH + Lipoylprotein in the cytosol. Glycine-cleavage complex (EC 1.8.1.4), encoded by WP_042350870.1.
- D-Glycerate 2-phosphate <-> 3-Phospho-D-glycerate in the cytosol. Phosphoglycerate mutase (EC 5.4.2.12), encoded by WP_042351932.1 or WP_042351967.1 or WP_042352881.1.
- D-Fructose 1,6-bisphosphate <-> Dihydroxyacetone phosphate + Glyceraldehyde 3-phosphate in the cytosol. Fructose-bisphosphate aldolase (EC 4.1.2.13), encoded by WP_042351073.1 or WP_042351290.1.
- Dihydroxyacetone phosphate <-> Glyceraldehyde 3-phosphate in the cytosol. Triose-phosphate isomerase (EC 5.3.1.1), encoded by WP_042350706.1.
- Glyceraldehyde 3-phosphate + NAD+ + Phosphate <-> 3-Phospho-D-glyceroyl phosphate + H+ + NADH in the cytosol. Glyceraldehyde-3-phosphate dehydrogenase (EC 1.2.1.59), encoded by WP_042350709.1.
- 3-Phospho-D-glyceroyl phosphate + H+ + NADPH -> Glyceraldehyde 3-phosphate + NADP+ + Phosphate in the cytosol. Glyceraldehyde-3-phosphate dehydrogenase (NAD(P)+) (phosphorylating) (EC 1.2.1.59), encoded by WP_042345406.1.
- D-Fructose 1,6-bisphosphate + H2O -> D-Fructose 6-phosphate + Phosphate in the cytosol. Fructose-bisphosphatase (EC 3.1.3.11), encoded by WP_042351070.1 or WP_042352220.1.
- ATP + D-Fructose 6-phosphate -> ADP + D-Fructose 1,6-bisphosphate + H+ in the cytosol. Phosphofructokinase (EC 2.7.1.11), encoded by WP_042345381.1.
- D-Glucose 6-phosphate <-> D-Fructose 6-phosphate in the cytosol. Glucose-6-phosphate isomerase (EC 5.3.1.9), encoded by WP_042352147.1.
- D-Glucose 6-phosphate + H2O -> D-Glucose + Phosphate in the cytosol. Glucose-6-phosphate phosphatase (EC 3.1.3.9), encoded by WP_042352951.1.
- ATP + D-Glucose -> ADP + D-Glucose 6-phosphate + H+ in the cytosol. Hexokinase (D-glucose:ATP) (EC 2.7.1.2), encoded by WP_042345969.1 or WP_042352431.1.
- Glycogen -> Branching glycogen in the cytosol. 1,4-alpha-glucan branching enzyme (glycogen -> bglycogen) (EC 2.4.1.18), encoded by WP_052343552.1.
- Branching glycogen + Phosphate -> D-Glucose 1-phosphate in the cytosol. Glycogen phosphorylase (EC 2.4.1.1), encoded by WP_042347161.1.
- ATP + D-Glucose 1-phosphate + H+ -> ADPglucose + Diphosphate in the cytosol. Glucose-1-phosphate adenylyltransferase (EC 2.7.7.27), encoded by WP_042347159.1 or WP_081707537.1 or WP_081707578.1.
- ADPglucose -> ADP + Glycogen + H+ in the cytosol. Glycogen synthase (ADPGlc) (EC 2.4.1.21), encoded by WP_042346443.1 or WP_081707579.1.
- Glycogen + Phosphate -> D-Glucose 1-phosphate in the cytosol. Glycogen phosphorylase, encoded by WP_042347161.1 or WP_052343552.1.

Genes: WP_042350703.1, WP_042351073.1, WP_042351290.1, WP_042351070.1, WP_042352220.1, WP_042352951.1, WP_042350709.1, WP_042345406.1, WP_042350870.1, WP_052343552.1, WP_042347161.1, WP_042346443.1, WP_081707579.1, WP_042347159.1, WP_081707537.1, WP_081707578.1, WP_042345969.1, WP_042352431.1, WP_042345957.1, WP_042349088.1, WP_042350867.1, WP_042349087.1, WP_042349089.1, WP_042349090.1, WP_042345381.1, WP_042352147.1, WP_042351932.1, WP_042351967.1, WP_042352881.1, WP_042345383.1, WP_042350706.1

Subsystem: Glycolysis / Gluconeogenesis